One subsystem of SRR9220596.asm1 (Gibbons-Lab/2021_microbiome_course_data), a genome-scale metabolic model of an organism or community that the file does not name: 5 reactions and 5 genes.
The model file names no subsystems; reactions are grouped by the subsystem or pathway that their identifiers have in BiGG, VMH, KEGG or MetaCyc, so a group may be only a fragment of its pathway.

reaction | equation | compartment | EC | gene rule | PMID
Dihydrofolate:NAD+ oxidoreductase | Folate + H+ + NADH -> 7,8-Dihydrofolate + NAD+ | cytosol | 1.5.1.3 | k141_178_72 or k141_181_54 | -
Dihydroneopterin aldolase | Dihydroneopterin -> 2 Amino 4 hydroxy 6 hydroxymethyl 7 8 dihydropteridine + Glycolaldehyde | cytosol | - | k141_172_68 or k141_175_19 | -
Dihydropteroate synthase | 2 Amino 4 hydroxy 6 hydroxymethyl 7 8 dihydropteridine + 4-Aminobenzoate -> Dihydropteroate + H2O | cytosol | - | k141_168_92 | -
5,6,7,8-Tetrahydrofolate:NAD+ oxidoreductase | Folate + 2 H+ + 2 NADH -> 2 NAD+ + 5,6,7,8-Tetrahydrofolate | cytosol | 1.5.1.3 | k141_178_72 or k141_181_54 | -
5,6,7,8-Tetrahydrofolate:NADP+ oxidoreductase | Folate + 2 H+ + 2 NADPH -> 2 NADP+ + 5,6,7,8-Tetrahydrofolate | cytosol | 1.5.1.3 | k141_178_72 or k141_181_54 | -

Subsystem: Folate biosynthesis